Genome-scale model of Yarrowia lipolytica W29 (Wheeldon-Lab/iyali26_gem): Sphingolipid metabolism
Organism: Yarrowia lipolytica
105 reactions and 16 genes.

reaction | equation | compartment | EC | gene rule | PMID
IPS phospholipase C | H2O + mannosylinositol phosphorylceramide A (C24) => ceramide-1-(C24) + mannose-1D-myo-inositol 1-phosphate | endoplasmic reticulum | - | YALI1_D23128g | -
ceramide-1 hydroxylase (24C) | H+_p+1 + NADPH + ceramide-1-(C24) + oxygen => NADP(+) + ceramide-2-(C24) + H2O | endoplasmic reticulum | - | YALI1_E20626g | -
ceramide-3 synthase (24C) | H+_p+1 + NADPH + oxygen + ceramide-2-(C24) => NADP(+) + H2O + ceramide-3-(C24) | endoplasmic reticulum | - | YALI1_F17082g | -
ceramide-4 synthase (24C) | H+_p+1 + NADPH + oxygen + ceramide-3-(C24) => NADP(+) + H2O + ceramide-4-(C24) | endoplasmic reticulum | - | YALI1_F17082g | -
dihydroceramidase | ceramide-2-(C24) => phytosphingosine + lignoceric acid | endoplasmic reticulum | - | YALI1_D25664g | -
ceramide-2 synthase (24C) | tetracosanoyl-CoA + phytosphingosine => H+_p+1 + CoA + ceramide-2-(C24) | endoplasmic reticulum | - | YALI1_F09542g | -
3-dehydrosphinganine reductase | 3-ketosphinganine + H+_p+1 + NADPH => NADP(+) + sphinganine | endoplasmic reticulum | 1.1.1.102 | YALI1_B22883g | -
ceramide-1 synthase (24C) | sphinganine + tetracosanoyl-CoA => H+_p+1 + CoA + ceramide-1-(C24) | endoplasmic reticulum | - | YALI1_F09542g | -
ceramide-1 hydroxylase (24C) | H+_p+1 + NADPH + ceramide-1-(C24) + oxygen => NADP(+) + H2O + ceramide-2'-(C24) | endoplasmic reticulum | - | YALI1_F17082g | -
ceramide-1 hydroxylase (26C) | H+_p+1 + NADPH + oxygen + ceramide-1-(C26) => NADP(+) + H2O + ceramide-2-(C26) | endoplasmic reticulum | - | YALI1_E20626g | -
ceramide-3 synthase (26C) | H+_p+1 + NADPH + oxygen + ceramide-2-(C26) => NADP(+) + H2O + ceramide-3-(C26) | endoplasmic reticulum | - | YALI1_F17082g | -
ceramide-4 synthase (26C) | H+_p+1 + NADPH + oxygen + ceramide-3-(C26) => NADP(+) + H2O + ceramide-4-(C26) | endoplasmic reticulum | - | YALI1_F17082g | -
dihydroceramidase | ceramide-2-(C26) => phytosphingosine + cerotic acid | endoplasmic reticulum | - | YALI1_D25664g | -
ceramide-2 synthase (26C) | hexacosanoyl-CoA + phytosphingosine => H+_p+1 + CoA + ceramide-2-(C26) | endoplasmic reticulum | 2.3.1.24 | YALI1_F09542g | -
ceramide-1 hydroxylase (26C) | H+_p+1 + NADPH + oxygen + ceramide-1-(C26) => NADP(+) + H2O + ceramide-2'-(C26) | endoplasmic reticulum | - | YALI1_F17082g | -
phytosphingosine synthesis | H+_p+1 + NADPH + sphinganine + oxygen => NADP(+) + H2O + phytosphingosine | endoplasmic reticulum | 2.7.1.17 | YALI1_E20626g or YALI1_E16451g | -
phytoceramidase | phytosphingosine + lignoceric acid => ceramide-2-(C24) | endoplasmic reticulum | - | YALI1_D25664g | -
phytoceramidase | phytosphingosine + cerotic acid => ceramide-2-(C26) | endoplasmic reticulum | 3.5.1.23 | YALI1_D25664g | -
sphingolipid long chain base kinase (phytosphingosine) | phytosphingosine + ATP => H+_p+1 + phytosphingosine 1-phosphate + ADP | endoplasmic reticulum | 2.7.1.91 | YALI1_B14826g | -
serine palmitotransferase | palmitoyl-CoA + L-serine + H+_p+1 => 3-ketosphinganine + CoA + CO2 | endoplasmic reticulum | 2.3.1.50 | YALI1_C04265g and YALI1_F20637g | -
dihydroceramide, NADPH: oxygen oxidoreductase | H+_p+1 + NADPH + oxygen + Dihydroceramide => NADP(+) + H2O + Phytoceramide | endoplasmic reticulum | - | YALI1_E20626g | -
Phytosphingosine phosphate lyase | phytosphingosine 1-phosphate => 2-hydroxyhexadecanal + O-phosphoethanolamine + H+_p+1 | endoplasmic reticulum | - | YALI1_E33285g | -
sphingoid base-phosphate phosphatase (phytosphingosine 1-phosphate) | H2O + phytosphingosine 1-phosphate => phytosphingosine + phosphate | endoplasmic reticulum | 3.1.3.4 | YALI1_E25290g | -
dihydroceramidase | sphinganine + cerotic acid <=> ceramide-1-(C26) | endoplasmic reticulum | - | YALI1_D25664g | -
dihydroceramidase | sphinganine + lignoceric acid <=> ceramide-1-(C24) | endoplasmic reticulum | - | YALI1_D25664g | -
acyl-CoA:sphingosine N-acyltransferase | ceramide-1-(C24) + Acyl-coA => CoA + Dihydroceramide | endoplasmic reticulum | - | YALI1_F09542g or YALI1_D05038g | -
ceramide-1 synthase (26C) | sphinganine + hexacosanoyl-CoA => H+_p+1 + CoA + ceramide-1-(C26) | endoplasmic reticulum | 2.3.1.24 | YALI1_F09542g | -
sphingolipid long chain base kinase (sphinganine) | sphinganine + ATP => H+_p+1 + sphinganine 1-phosphate + ADP | endoplasmic reticulum | 2.7.1.91 | YALI1_B14826g | -
sphinganine phosphate lyase | sphinganine 1-phosphate => O-phosphoethanolamine + hexadecanal + H+_p+1 | endoplasmic reticulum | 4.1.2.27 | YALI1_E33285g | -
sphingoid base-phosphate phosphatase (sphinganine 1-phosphatase) | H2O + sphinganine 1-phosphate => sphinganine + phosphate | endoplasmic reticulum | 3.1.3.4 | YALI1_E25290g | -
IPS phospholipase C | H2O + mannosylinositol phosphorylceramide A (C26) => ceramide-1-(C26) + mannose-1D-myo-inositol 1-phosphate | endoplasmic reticulum | - | YALI1_D23128g | -
IPS phospholipase C | H2O + mannosylinositol phosphorylceramide B' (C24) => ceramide-2'-(C24) + mannose-1D-myo-inositol 1-phosphate | endoplasmic reticulum | - | YALI1_D23128g | -
IPS phospholipase C | H2O + mannosylinositol phosphorylceramide B' (C26) => ceramide-2'-(C26) + mannose-1D-myo-inositol 1-phosphate | endoplasmic reticulum | - | YALI1_D23128g | -
IPS phospholipase C | H2O + mannosylinositol phosphorylceramide B (C24) => ceramide-2-(C24) + mannose-1D-myo-inositol 1-phosphate | endoplasmic reticulum | - | YALI1_D23128g | -
IPS phospholipase C | H2O + mannosylinositol phosphorylceramide B (C26) => ceramide-2-(C26) + mannose-1D-myo-inositol 1-phosphate | endoplasmic reticulum | - | YALI1_D23128g | -
IPS phospholipase C | H2O + mannosylinositol phosphorylceramide C (C24) => ceramide-3-(C24) + mannose-1D-myo-inositol 1-phosphate | endoplasmic reticulum | - | YALI1_D23128g | -
IPS phospholipase C | H2O + mannosylinositol phosphorylceramide C (C26) => ceramide-3-(C26) + mannose-1D-myo-inositol 1-phosphate | endoplasmic reticulum | - | YALI1_D23128g | -
IPS phospholipase C | H2O + mannosylinositol phosphorylceramide D (C24) => ceramide-4-(C24) + mannose-1D-myo-inositol 1-phosphate | endoplasmic reticulum | - | YALI1_D23128g | -
IPS phospholipase C | H2O + mannosylinositol phosphorylceramide D (C26) => ceramide-4-(C26) + mannose-1D-myo-inositol 1-phosphate | endoplasmic reticulum | - | YALI1_D23128g | -
IPS phospholipase C | H2O + inositol phosphomannosylinositol phosphoceramide A (C24) => ceramide-1-(C24) + mannose-(1D-myo-inositol 1-phosphate)2 | endoplasmic reticulum | - | YALI1_D23128g | -
IPS phospholipase C | H2O + inositol phosphomannosylinositol phosphoceramide A (C26) => ceramide-1-(C26) + mannose-(1D-myo-inositol 1-phosphate)2 | endoplasmic reticulum | - | YALI1_D23128g | -
IPS phospholipase C | H2O + inositol phosphomannosylinositol phosphoceramide B' (C24) => ceramide-2'-(C24) + mannose-(1D-myo-inositol 1-phosphate)2 | endoplasmic reticulum | - | YALI1_D23128g | -
IPS phospholipase C | H2O + inositol phosphomannosylinositol phosphoceramide B' (C26) => ceramide-2'-(C26) + mannose-(1D-myo-inositol 1-phosphate)2 | endoplasmic reticulum | - | YALI1_D23128g | -
IPS phospholipase C | H2O + inositol phosphomannosylinositol phosphoceramide B (C24) => ceramide-2-(C24) + mannose-(1D-myo-inositol 1-phosphate)2 | endoplasmic reticulum | - | YALI1_D23128g | -
IPS phospholipase C | H2O + inositol phosphomannosylinositol phosphoceramide B (C26) => ceramide-2-(C26) + mannose-(1D-myo-inositol 1-phosphate)2 | endoplasmic reticulum | - | YALI1_D23128g | -
IPS phospholipase C | H2O + inositol phosphomannosylinositol phosphoceramide C (C24) => ceramide-3-(C24) + mannose-(1D-myo-inositol 1-phosphate)2 | endoplasmic reticulum | - | YALI1_D23128g | -
IPS phospholipase C | H2O + inositol phosphomannosylinositol phosphoceramide C (C26) => ceramide-3-(C26) + mannose-(1D-myo-inositol 1-phosphate)2 | endoplasmic reticulum | - | YALI1_D23128g | -
IPS phospholipase C | H2O + inositol phosphomannosylinositol phosphoceramide D (C24) => ceramide-4-(C24) + mannose-(1D-myo-inositol 1-phosphate)2 | endoplasmic reticulum | - | YALI1_D23128g | -
IPS phospholipase C | H2O + inositol phosphomannosylinositol phosphoceramide D (C26) => ceramide-4-(C26) + mannose-(1D-myo-inositol 1-phosphate)2 | endoplasmic reticulum | - | YALI1_D23128g | -
IPS phospholipase C | H2O + inositol-P-ceramide A (C24) => 1D-myo-inositol 3-phosphate + ceramide-1-(C24) | mitochondria | - | YALI1_D23128g | -
IPS phospholipase C | H2O + inositol-P-ceramide A (C26) => 1D-myo-inositol 3-phosphate + ceramide-1-(C26) | mitochondria | - | YALI1_D23128g | -
IPS phospholipase C | H2O + inositol-P-ceramide B' (C24) => 1D-myo-inositol 3-phosphate + ceramide-2'-(C24) | mitochondria | - | YALI1_D23128g | -
IPS phospholipase C | H2O + inositol-P-ceramide B' (C26) => 1D-myo-inositol 3-phosphate + ceramide-2'-(C26) | mitochondria | - | YALI1_D23128g | -
IPS phospholipase C | H2O + inositol-P-ceramide B (C24) => 1D-myo-inositol 3-phosphate + ceramide-2-(C24) | mitochondria | - | YALI1_D23128g | -
IPS phospholipase C | H2O + inositol-P-ceramide B (C26) => 1D-myo-inositol 3-phosphate + ceramide-2-(C26) | mitochondria | - | YALI1_D23128g | -
IPS phospholipase C | H2O + inositol-P-ceramide C (C24) => 1D-myo-inositol 3-phosphate + ceramide-3-(C24) | mitochondria | - | YALI1_D23128g | -
IPS phospholipase C | H2O + inositol-P-ceramide C (C26) => 1D-myo-inositol 3-phosphate + ceramide-3-(C26) | mitochondria | - | YALI1_D23128g | -
IPS phospholipase C | H2O + inositol-P-ceramide D (C24) => 1D-myo-inositol 3-phosphate + ceramide-4-(C24) | mitochondria | - | YALI1_D23128g | -
IPS phospholipase C | H2O + inositol-P-ceramide D (C26) => 1D-myo-inositol 3-phosphate + ceramide-4-(C26) | mitochondria | - | YALI1_D23128g | -
IPS phospholipase C | H2O + mannosylinositol phosphorylceramide A (C24) => ceramide-1-(C24) + mannose-1D-myo-inositol 1-phosphate | mitochondria | - | YALI1_D23128g | -
IPS phospholipase C | H2O + mannosylinositol phosphorylceramide A (C26) => ceramide-1-(C26) + mannose-1D-myo-inositol 1-phosphate | mitochondria | - | YALI1_D23128g | -
IPS phospholipase C | H2O + mannosylinositol phosphorylceramide B' (C24) => ceramide-2'-(C24) + mannose-1D-myo-inositol 1-phosphate | mitochondria | - | YALI1_D23128g | -
IPS phospholipase C | H2O + mannosylinositol phosphorylceramide B' (C26) => ceramide-2'-(C26) + mannose-1D-myo-inositol 1-phosphate | mitochondria | - | YALI1_D23128g | -
IPS phospholipase C | H2O + mannosylinositol phosphorylceramide B (C24) => ceramide-2-(C24) + mannose-1D-myo-inositol 1-phosphate | mitochondria | - | YALI1_D23128g | -
IPS phospholipase C | H2O + mannosylinositol phosphorylceramide B (C26) => ceramide-2-(C26) + mannose-1D-myo-inositol 1-phosphate | mitochondria | - | YALI1_D23128g | -
IPS phospholipase C | H2O + mannosylinositol phosphorylceramide C (C24) => ceramide-3-(C24) + mannose-1D-myo-inositol 1-phosphate | mitochondria | - | YALI1_D23128g | -
IPS phospholipase C | H2O + mannosylinositol phosphorylceramide C (C26) => ceramide-3-(C26) + mannose-1D-myo-inositol 1-phosphate | mitochondria | - | YALI1_D23128g | -
IPS phospholipase C | H2O + mannosylinositol phosphorylceramide D (C24) => ceramide-4-(C24) + mannose-1D-myo-inositol 1-phosphate | mitochondria | - | YALI1_D23128g | -
IPS phospholipase C | H2O + mannosylinositol phosphorylceramide D (C26) => ceramide-4-(C26) + mannose-1D-myo-inositol 1-phosphate | mitochondria | - | YALI1_D23128g | -
IPS phospholipase C | H2O + inositol phosphomannosylinositol phosphoceramide A (C24) => ceramide-1-(C24) + mannose-(1D-myo-inositol 1-phosphate)2 | mitochondria | - | YALI1_D23128g | -
IPS phospholipase C | H2O + inositol phosphomannosylinositol phosphoceramide A (C26) => ceramide-1-(C26) + mannose-(1D-myo-inositol 1-phosphate)2 | mitochondria | - | YALI1_D23128g | -
IPS phospholipase C | H2O + inositol phosphomannosylinositol phosphoceramide B' (C24) => ceramide-2'-(C24) + mannose-(1D-myo-inositol 1-phosphate)2 | mitochondria | - | YALI1_D23128g | -
IPS phospholipase C | H2O + inositol phosphomannosylinositol phosphoceramide B' (C26) => ceramide-2'-(C26) + mannose-(1D-myo-inositol 1-phosphate)2 | mitochondria | - | YALI1_D23128g | -
IPS phospholipase C | H2O + inositol phosphomannosylinositol phosphoceramide B (C24) => ceramide-2-(C24) + mannose-(1D-myo-inositol 1-phosphate)2 | mitochondria | - | YALI1_D23128g | -
IPS phospholipase C | H2O + inositol phosphomannosylinositol phosphoceramide B (C26) => ceramide-2-(C26) + mannose-(1D-myo-inositol 1-phosphate)2 | mitochondria | - | YALI1_D23128g | -
IPS phospholipase C | H2O + inositol phosphomannosylinositol phosphoceramide C (C24) => ceramide-3-(C24) + mannose-(1D-myo-inositol 1-phosphate)2 | mitochondria | - | YALI1_D23128g | -
IPS phospholipase C | H2O + inositol phosphomannosylinositol phosphoceramide C (C26) => ceramide-3-(C26) + mannose-(1D-myo-inositol 1-phosphate)2 | mitochondria | - | YALI1_D23128g | -
IPS phospholipase C | H2O + inositol phosphomannosylinositol phosphoceramide D (C24) => ceramide-4-(C24) + mannose-(1D-myo-inositol 1-phosphate)2 | mitochondria | - | YALI1_D23128g | -
IPS phospholipase C | H2O + inositol phosphomannosylinositol phosphoceramide D (C26) => ceramide-4-(C26) + mannose-(1D-myo-inositol 1-phosphate)2 | mitochondria | - | YALI1_D23128g | -
IPS phospholipase C | H2O + inositol-P-ceramide A (C24) => ceramide-1-(C24) + 1D-myo-inositol 1-phosphate | endoplasmic reticulum | - | YALI1_D23128g | -
IPS phospholipase C | H2O + inositol-P-ceramide A (C26) => ceramide-1-(C26) + 1D-myo-inositol 1-phosphate | endoplasmic reticulum | - | YALI1_D23128g | -
IPS phospholipase C | H2O + inositol-P-ceramide B' (C24) => ceramide-2'-(C24) + 1D-myo-inositol 1-phosphate | endoplasmic reticulum | - | YALI1_D23128g | -
IPS phospholipase C | H2O + inositol-P-ceramide B' (C26) => ceramide-2'-(C26) + 1D-myo-inositol 1-phosphate | endoplasmic reticulum | - | YALI1_D23128g | -
IPS phospholipase C | H2O + inositol-P-ceramide B (C24) => ceramide-2-(C24) + 1D-myo-inositol 1-phosphate | endoplasmic reticulum | - | YALI1_D23128g | -
IPS phospholipase C | H2O + inositol-P-ceramide B (C26) => ceramide-2-(C26) + 1D-myo-inositol 1-phosphate | endoplasmic reticulum | - | YALI1_D23128g | -
IPS phospholipase C | H2O + inositol-P-ceramide C (C24) => ceramide-3-(C24) + 1D-myo-inositol 1-phosphate | endoplasmic reticulum | - | YALI1_D23128g | -
IPS phospholipase C | H2O + inositol-P-ceramide C (C26) => ceramide-3-(C26) + 1D-myo-inositol 1-phosphate | endoplasmic reticulum | - | YALI1_D23128g | -
IPS phospholipase C | H2O + inositol-P-ceramide D (C24) => ceramide-4-(C24) + 1D-myo-inositol 1-phosphate | endoplasmic reticulum | - | YALI1_D23128g | -
IPS phospholipase C | H2O + inositol-P-ceramide D (C26) => ceramide-4-(C26) + 1D-myo-inositol 1-phosphate | endoplasmic reticulum | - | YALI1_D23128g | -
Ceramide-1 synthase (26C) | hexacosanoyl-CoA + Sphinganine => H+_p+1 + CoA + Ceramide-1 (Sphinganine:n-C26:0) | cytoplasm | - | YALI1_F09542g or YALI1_D05038g | -
Inositol phosphorylceramide synthase (ceramide-1, 26C), yeast-specific | 0.01 1-phosphatidyl-1D-myo-inositol + Ceramide-1 (Sphinganine:n-C26:0) => 0.01 1,2-Diacyl-sn-glycerol + 0.01 Inositol phosphorylceramide, ceramide-1 (26C), yeast-specific | cytoplasm | - | YALI1_D08000g | -
mannose-inositol phosphorylceramide synthase (ceramide-1, 26C), yeast-specific | GDP-alpha-D-mannose + 0.01 Inositol phosphorylceramide, ceramide-1 (26C), yeast-specific => H+_p+1 + GDP + 0.01 mannosylinositol phosphorylceramide A (C26) | cytoplasm | - | YALI1_F10633g and YALI1_F21567g | -
Ceramide-1 synthase (24C) | tetracosanoyl-CoA + Sphinganine => H+_p+1 + CoA + Ceramide-1 (Sphinganine:n-C24:0) | cytoplasm | - | YALI1_F09542g or YALI1_D05038g | -
Inositol phosphorylceramide synthase (ceramide-1, 24C), yeast-specific | 0.01 1-phosphatidyl-1D-myo-inositol + Ceramide-1 (Sphinganine:n-C24:0) => 0.01 1,2-Diacyl-sn-glycerol + 0.01 Inositol phosphorylceramide, ceramide-1 (24C), yeast-specific | cytoplasm | - | YALI1_D08000g | -
mannose-inositiol phophorylceramide synthase (ceramide-1, 24C), yeast-specific | GDP-alpha-D-mannose + 0.01 Inositol phosphorylceramide, ceramide-1 (24C), yeast-specific => H+_p+1 + GDP + 0.01 mannosylinositol phosphorylceramide A (C24) | cytoplasm | - | YALI1_F10633g and YALI1_F21567g | -
Ceramide-2 synthase (24C) | tetracosanoyl-CoA + Phytosphingosine => H+_p+1 + CoA + Ceramide-2 (Phytosphingosine:n-C24:0) | cytoplasm | - | YALI1_F09542g or YALI1_D05038g | -
Inositol phosphorylceramide synthase (ceramide-2, 24C), yeast-specific | 0.01 1-phosphatidyl-1D-myo-inositol + Ceramide-2 (Phytosphingosine:n-C24:0) => 0.01 1,2-Diacyl-sn-glycerol + 0.01 Inositol phosphorylceramide, ceramide-2 (24C), yeast-specific | cytoplasm | - | YALI1_D08000g | -
mannose-inositol phosphorylceramide synthase (ceramide-2, 24C), yeast-specific | GDP-alpha-D-mannose + 0.01 Inositol phosphorylceramide, ceramide-2 (24C), yeast-specific => H+_p+1 + GDP + 0.01 mannosylinositol phosphorylceramide B (C24) | cytoplasm | - | YALI1_F10633g and YALI1_F21567g | -
Ceramide-2 synthase (26C) | hexacosanoyl-CoA + Phytosphingosine => H+_p+1 + CoA + Ceramide-2 (Phytosphingosine:n-C26:0) | cytoplasm | - | YALI1_F09542g or YALI1_D05038g | -
Inositol phosphoryceramide synthase (ceramide-2, 26C), yeast-specific | 0.01 1-phosphatidyl-1D-myo-inositol + Ceramide-2 (Phytosphingosine:n-C26:0) => 0.01 1,2-Diacyl-sn-glycerol + 0.01 Inositol phosphorylceramide, ceramide-2 (26C), yeast-specific | cytoplasm | - | YALI1_D08000g | -
mannose-inositol phosphorylceramide synthase (ceramide-2, 26C), yeast-specific | GDP-alpha-D-mannose + 0.01 Inositol phosphorylceramide, ceramide-2 (26C), yeast-specific => H+_p+1 + GDP + 0.01 mannosylinositol phosphorylceramide B (C26) | cytoplasm | - | YALI1_F10633g and YALI1_F21567g | -
Inositol phosphorylceramide synthase (ceramide-3, 24C), yeast-specific | 0.01 1-phosphatidyl-1D-myo-inositol + Ceramide-3 (Phytosphingosine:n-C24:0OH) => 0.01 1,2-Diacyl-sn-glycerol + 0.01 Inositol phosphorylceramide, ceramide-3 (24C), yeast-specific | cytoplasm | - | YALI1_D08000g | -
mannose-inositol phosphorylceramide synthase (ceramide-3, 24C), yeast-specific | GDP-alpha-D-mannose + 0.01 Inositol phosphorylceramide, ceramide-3 (24C), yeast-specific => H+_p+1 + GDP + 0.01 mannosylinositol phosphorylceramide C (C24) | cytoplasm | - | YALI1_F10633g and YALI1_F21567g | -
Inositol phosphorylceramide synthase (ceramide-3, 26C), yeast-specific | 0.01 1-phosphatidyl-1D-myo-inositol + Ceramide-3 (Phytosphingosine:n-C26:0OH) => 0.01 1,2-Diacyl-sn-glycerol + 0.01 Inositol phosphorylceramide, ceramide-3 (26C), yeast-specific | cytoplasm | - | YALI1_D08000g | -
mannose-inositol phosphorylceramide synthase (ceramide-3, 26C), yeast-specific | GDP-alpha-D-mannose + 0.01 Inositol phosphorylceramide, ceramide-3 (26C), yeast-specific => H+_p+1 + GDP + 0.01 mannosylinositol phosphorylceramide C (C26) | cytoplasm | - | YALI1_F10633g and YALI1_F21567g | -

Genes: YALI1_B22883g, YALI1_E20626g, YALI1_F17082g, YALI1_F09542g, YALI1_D25664g, YALI1_D23128g, YALI1_E33285g, YALI1_E16451g, YALI1_C04265g, YALI1_F20637g, YALI1_E25290g, YALI1_B14826g, YALI1_D05038g, YALI1_D08000g, YALI1_F10633g, YALI1_F21567g